AGORA2 Bacillus atrophaeus Detrick 1: Glycolysis/gluconeogenesis
Organism: Bacillus atrophaeus Detrick 1
34 reactions and 64 genes.

1. 6-phospho-beta-glucosidase, EC 3.2.1.86
   H2O + Salicin 6-phosphate → 2-(Hydroxymethyl)phenol + D-Glucose 6-phosphate  (cytosol)
   Genes: WP_003326257.1 or BATRDET1_RS15435 or BATRDET1_RS01720 or WP_003325267.1 or BATRDET1_RS17710 or licH [WP_003326353.1] or BATRDET1_RS02495

2. alpha-D-Glucose 6-phosphate ketol-isomerase, EC 5.3.1.9
   D-Glucose 6-phosphate ⇌ beta-D-glucose 6-phosphate  (cytosol)
   Genes: BATRDET1_RS13455 or AAHT65_RS01490 [WP_003327190.1]

3. beta-D-Glucose 6-phosphate ketol-isomerase, EC 5.3.1.9
   beta-D-glucose 6-phosphate ⇌ D-Fructose 6-phosphate  (cytosol)
   Genes: AAHT65_RS01490 [WP_003327190.1] or BATRDET1_RS13455

4. Phosphofructokinase, EC 2.7.1.11
   ATP + D-Fructose 6-phosphate → ADP + D-Fructose 1,6-bisphosphate + H+  (cytosol)
   Genes: 720556.3.2106_22.peg

5. Fructose-Bisphosphate Aldolase, EC 4.1.2.13
   D-Fructose 1,6-bisphosphate ⇌ Dihydroxyacetone phosphate + Glyceraldehyde 3-phosphate  (cytosol)
   Genes: 720556.3.659_5.peg

6. Triose-Phosphate Isomerase, EC 5.3.1.1
   Dihydroxyacetone phosphate ⇌ Glyceraldehyde 3-phosphate  (cytosol)
   Genes: 720556.3.3596_45.peg

7. Glyceraldehyde-3-Phosphate Dehydrogenase, EC 1.2.1.12, 1.2.1.59
   Glyceraldehyde 3-phosphate + NAD+ + phosphate ⇌ 3-Phospho-D-glyceroyl phosphate + H+ + NADH  (cytosol)
   Genes: 720556.3.3592_11.peg

8. Acylphosphatase, EC 3.6.1.7
   3-Phospho-D-glyceroyl phosphate + H2O → 3-Phospho-D-glycerate + H+ + phosphate  (cytosol)
   Genes: BATRDET1_RS08505

9. Phosphoglycerate Kinase, EC 2.7.2.3
   3-Phospho-D-glycerate + ATP ⇌ 3-Phospho-D-glyceroyl phosphate + ADP  (cytosol)
   Genes: 720556.3.3595_30.peg

10. D-Glyceraldehyde-3-phosphate:NADP+ oxidoreductase(phosphorylating), EC 1.2.1.13, 1.2.1.59
   Glyceraldehyde 3-phosphate + NADP+ + phosphate ⇌ 3-Phospho-D-glyceroyl phosphate + H+ + NADPH  (cytosol)
   Genes: 720556.3.2809_12.peg or 720556.3.3381_15.peg or 720556.3.3795_12.peg

11. Phosphoglycerate Mutase, EC 5.4.2.1, 5.4.2.11, 5.4.2.12
   D-Glycerate 2-phosphate ⇌ 3-Phospho-D-glycerate  (cytosol)
   Genes: 720556.3.3597_34.peg

12. Fructose-Bisphosphatase, EC 3.1.3.11
   D-Fructose 1,6-bisphosphate + H2O → D-Fructose 6-phosphate + phosphate  (cytosol)
   Genes: 720556.3.3831_9.peg or 720556.3.662_10.peg

13. Glucose-6-Phosphate Isomerase, EC 5.3.1.9
   D-Glucose 6-phosphate ⇌ D-Fructose 6-phosphate  (cytosol)
   Genes: 720556.3.2844_27.peg

14. Phosphoglucomutase, EC 5.4.2.2, 5.4.2.5, 5.4.2.8
   D-Glucose 1-phosphate ⇌ D-Glucose 6-phosphate  (cytosol)
   Genes: WP_003327830.1 or BATRDET1_RS01310

15. Salicin 6 phosphate glucohydrolase, EC 3.2.1.86
   H2O + Salicin 6-phosphate → 2-(Hydroxymethyl)phenol + beta-D-glucose 6-phosphate  (cytosol)
   Genes: (WP_003326257.1 or BATRDET1_RS15435 or BATRDET1_RS17710 or WP_003325267.1 or BATRDET1_RS01720 or BATRDET1_RS02495 or licH [WP_003326353.1]) or (BATRDET1_RS01720 or WP_003325267.1 or BATRDET1_RS17710 or licH [WP_003326353.1] or BATRDET1_RS02495 or WP_003326257.1 or BATRDET1_RS15435)

16. Arbutin 6-phosphate glucohydrolase, EC 3.2.1.86
   Arbutin 6-phosphate + H2O → D-Glucose 6-phosphate + Hydroquinone  (cytosol)
   Genes: BATRDET1_RS02495 or licH [WP_003326353.1] or BATRDET1_RS17710 or WP_003325267.1 or BATRDET1_RS01720 or BATRDET1_RS15435 or WP_003326257.1

17. Arbutin 6-phosphate glucohydrolase, EC 3.2.1.86
   Arbutin 6-phosphate + H2O → beta-D-glucose 6-phosphate + Hydroquinone  (cytosol)
   Genes: (WP_003325267.1 or BATRDET1_RS01720 or BATRDET1_RS17710 or licH [WP_003326353.1] or BATRDET1_RS02495 or WP_003326257.1 or BATRDET1_RS15435) or (WP_003326257.1 or BATRDET1_RS15435 or BATRDET1_RS01720 or WP_003325267.1 or BATRDET1_RS17710 or licH [WP_003326353.1] or BATRDET1_RS02495)

18. alcohol dehydrogenase (ethanol), EC 1.1.1.1, 1.1.1.71
   Ethanol + NAD+ ⇌ Acetaldehyde + H+ + NADH  (cytosol)
   Genes: (BATRDET1_RS13640 or WP_003326009.1 or WP_003327856.1 or WP_003327930.1 or WP_003327219.1) or (WP_003327219.1 or WP_003326009.1 or BATRDET1_RS13640 or WP_003327856.1 or WP_003327930.1)

19. Aldehyde Dehydrogenase (Acetaldehyde, NAD), EC 1.2.1.3, 1.2.1.5
   Acetaldehyde + H2O + NAD+ → Acetate + 2 H+ + NADH  (cytosol)
   Genes: BATRDET1_RS02835 or BATRDET1_RS17985 or WP_003327962.1 or WP_003326441.1 or BATRDET1_RS04515 or WP_003326192.1 or BATRDET1_RS19695 or WP_003328354.1

20. Acetyl Coenzyme A Synthetase, EC 6.2.1.1
   Acetate + ATP + CoA → Acetyl-CoA + AMP + Diphosphate  (cytosol)
   Genes: BATRDET1_RS09665

21. pyruvate dehydrogenase (dihydrolipoamide) reversible, EC 2.3.1.12
   S-Acetyldihydrolipoamide + CoA ⇌ Acetyl-CoA + dihydrolipoamide  (cytosol)
   Genes: BATRDET1_RS06955 or BATRDET1_RS08705

22. pyruvate dehydrogenase (dihydrolipoamide dehydrogenase), EC 1.8.1.4
   dihydrolipoamide + NAD+ → H+ + lipoamide + NADH  (cytosol)
   Genes: BATRDET1_RS11555 or BATRDET1_RS06960 or BATRDET1_RS08710

23. aldehyde dehydrogenase D glyceraldehyde NAD
   D-Glyceraldehyde + H2O + NAD+ → D-glycerate + 2 H+ + NADH  (cytosol)
   Genes: WP_003326441.1 or WP_003327962.1 or BATRDET1_RS17985 or BATRDET1_RS02835 or WP_003328354.1 or WP_003326192.1 or BATRDET1_RS19695 or BATRDET1_RS04515

24. 6-phospho-beta-glucosidase, EC 3.2.1.86
   6-Phospho-beta-D-glucosyl-(1,4)-D-glucose + H2O → D-Glucose 6-phosphate + D-glucose  (cytosol)
   Genes: (WP_003326257.1 or BATRDET1_RS15435 or WP_003325267.1 or BATRDET1_RS01720 or BATRDET1_RS17710 or licH [WP_003326353.1] or BATRDET1_RS02495) or (BATRDET1_RS17710 or BATRDET1_RS01720 or WP_003325267.1 or BATRDET1_RS02495 or licH [WP_003326353.1] or WP_003326257.1 or BATRDET1_RS15435)

25. Hexokinase (D-Glucose:ATP), EC 2.7.1.1, 2.7.1.2
   ATP + D-glucose → ADP + D-Glucose 6-phosphate + H+  (cytosol)
   Genes: BATRDET1_RS11960 or WP_003325412.1

26. Enolase, EC 4.2.1.11
   D-Glycerate 2-phosphate ⇌ H2O + Phosphoenolpyruvate  (cytosol)
   Genes: 720556.3.3598_3.peg

27. Pyruvate Kinase, EC 2.7.1.40
   ADP + H+ + Phosphoenolpyruvate → ATP + Pyruvate  (cytosol)
   Genes: 720556.3.2107_36.peg

28. L-Lactate Dehydrogenase, EC 1.1.1.27
   L-lactate + NAD+ ⇌ H+ + NADH + Pyruvate  (cytosol)
   Genes: (BATRDET1_RS01935 or WP_003328025.1) or (BATRDET1_RS01935 or WP_003328025.1)

29. fructose-1-phosphate kinase, EC 2.7.1.56
   ATP + D-Fructose 1-phosphate → ADP + D-Fructose 1,6-bisphosphate + H+  (cytosol)
   Genes: (WP_003327237.1 or BATRDET1_RS06850) and unknown gene

30. fructose-1-phosphatase
   D-Fructose 1-phosphate + H2O → D-Fructose + phosphate  (cytosol)
   Genes: WP_003327640.1

31. glucose-1-phosphate adenylyltransferase, EC 2.7.7.27
   ATP + D-Glucose 1-phosphate + H+ → ADP alpha-D-glucoside(2-) + Diphosphate  (cytosol)
   Genes: BATRDET1_RS09070 and (WP_003324903.1 or BATRDET1_RS09065 or WP_003324902.1)

32. ATPD-glucose 6-phosphotransferase, EC 2.7.1.1
   ATP + beta D-glucose → ADP + beta-D-glucose 6-phosphate + H+  (cytosol)
   Genes: WP_003325412.1 or BATRDET1_RS11960

33. 3-Phospho-D-erythronate hydro-lyase
   3-Phospho-D-erythronate ⇌ H2O + Phosphoenol-4-deoxy-3-tetrulosonate  (cytosol)
   Genes: BATRDET1_RS09145 or WP_003324919.1

34. Phosphofructokinase, EC 2.7.1.11
   ATP + D-Tagatose 6-phosphate → ADP + H+ + D-Tagatose 1,6-biphosphate  (cytosol)
   Genes: (unknown gene and (WP_003327237.1 or BATRDET1_RS06850)) or BATRDET1_RS09915 or (BATRDET1_RS10945 or BATRDET1_RS20200 or WP_003328098.1 or BATRDET1_RS20205) or ispE [WP_003328587.1]

Genes: WP_003326257.1, BATRDET1_RS15435, BATRDET1_RS01720, WP_003325267.1, BATRDET1_RS17710, licH, BATRDET1_RS02495, BATRDET1_RS09665, BATRDET1_RS08505, BATRDET1_RS13640, WP_003326009.1, WP_003327856.1, WP_003327930.1, WP_003327219.1, BATRDET1_RS02835, BATRDET1_RS17985, WP_003327962.1, WP_003326441.1, BATRDET1_RS04515, WP_003326192.1, BATRDET1_RS19695, WP_003328354.1, 720556.3.3598_3.peg, 720556.3.659_5.peg, 720556.3.3831_9.peg, 720556.3.662_10.peg, WP_003327237.1, BATRDET1_RS06850, WP_003327640.1, BATRDET1_RS13455, AAHT65_RS01490, 720556.3.3592_11.peg, 720556.3.2809_12.peg, 720556.3.3381_15.peg, 720556.3.3795_12.peg, BATRDET1_RS09070, WP_003324903.1, BATRDET1_RS09065, WP_003324902.1, BATRDET1_RS11960, WP_003325412.1, BATRDET1_RS01935, WP_003328025.1, BATRDET1_RS06955, BATRDET1_RS08705, BATRDET1_RS11555, BATRDET1_RS06960, BATRDET1_RS08710, BATRDET1_RS09145, WP_003324919.1, 720556.3.2106_22.peg, BATRDET1_RS09915, BATRDET1_RS10945, BATRDET1_RS20200, WP_003328098.1, BATRDET1_RS20205, ispE, 720556.3.2844_27.peg, 720556.3.3595_30.peg, 720556.3.3597_34.peg, WP_003327830.1, BATRDET1_RS01310, 720556.3.2107_36.peg, 720556.3.3596_45.peg